melatonin degradation II in an organism or community that the file does not name
Subsystem of B_producta (DriesClose/Validation-PaRMMoSaHN), a genome-scale metabolic model of an organism or community that the file does not name. It holds 18 reactions and 2 genes.

- H2O + O2 + Tryptamine -> H2O2 + NH3 + Indoleacetaldehyde in the cytosol. Tryptamine:oxygen oxidoreductase(deaminating)(flavin-containing) (EC 1.4.3.4, 1.4.3.9), encoded by OCPOBL_01345 or OCPOBL_01800. KEGG R02173; MetaNetX MNXR104952.
- H2O + O2 + Tyramine -> H2O2 + NH3 + 4-Hydroxyphenylacetaldehyde in the cytosol. Tyramine:oxygen oxidoreductase(deaminating)(flavin-containing) (EC 1.4.3.4, 1.4.3.9), encoded by OCPOBL_01345 or OCPOBL_01800. KEGG R02382; MetaNetX MNXR104996.
- H2O + O2 + Aminoacetone -> H2O2 + NH3 + 2-Oxopropanal in the cytosol. Aminoacetone:oxygen oxidoreductase(deaminating)(flavin-containing) (EC 1.4.3.4, 1.4.3.9), encoded by OCPOBL_01345 or OCPOBL_01800. KEGG R02529; MetaNetX MNXR95149.
- H2O + O2 + Arterenol -> H2O2 + NH3 + 3,4-Dihydroxymandelaldehyde in the cytosol. 4-[(1R)-2-Amino-1-hydroxyethyl]-1,2-benzenediol:oxygen oxidoreductase(deaminating)(flavin-containing) (EC 1.4.3.4, 1.4.3.9), encoded by OCPOBL_01345 or OCPOBL_01800. KEGG R02532; MetaNetX MNXR94988.
- H2O + O2 + Phenethylamine -> H2O2 + NH3 + alpha-Tolualdehyde in the cytosol. Phenethylamine:oxygen oxidoreductase (deaminating) (EC 1.4.3.4, 1.4.3.9), encoded by OCPOBL_01345 or OCPOBL_01800. KEGG R02613; MetaNetX MNXR102461.
- H2O + O2 + Serotonin -> H2O2 + NH3 + 5-Hydroxyindoleacetaldehyde in the cytosol. 5-Hydroxytryptamine:oxygen oxidoreductase(deaminating)(flavin-containing) (EC 1.4.3.4, 1.4.3.9), encoded by OCPOBL_01345 or OCPOBL_01800. KEGG R02908; MetaNetX MNXR95082.
- H2O + O2 + L-Adrenaline -> H2O2 + Methanamine + 3,4-Dihydroxymandelaldehyde in the cytosol. 4-[(1R)-1-Hydroxy-2-(methylamino)ethyl]-1,2-benzenediol:oxygen oxidoreductase(deaminating)(flavin-containing) (EC 1.4.3.4, 1.4.3.9), encoded by OCPOBL_01345 or OCPOBL_01800. KEGG R02919; MetaNetX MNXR107825.
- H2O + O2 + N-Acetylputrescine -> H2O2 + NH3 + N4-Acetylaminobutanal in the cytosol. N-Acetylputrescine:oxygen oxidoreductase(deaminating)(flavin-containing) (EC 1.4.3.4, 1.4.3.9), encoded by OCPOBL_01345 or OCPOBL_01800. KEGG R04025; MetaNetX MNXR95900.
- H2O + O2 + Dopamine -> H2O2 + NH3 + Protocatechuatealdehyde in the cytosol. 4-(2-Aminoethyl)-1,2-benzenediol:oxygen oxidoreductase(deaminating)(flavin-containing) (EC 1.4.3.4, 1.4.3.9), encoded by OCPOBL_01345 or OCPOBL_01800. KEGG R04300; MetaNetX MNXR94989.
- H2O + O2 + 3-Methylhistamine -> H2O2 + NH3 + Methylimidazoleacetaldehyde in the cytosol. N-Methylhistamine:oxygen oxidoreductase (deaminating) (copper-containing) (EC 1.4.3.4, 1.4.3.9), encoded by OCPOBL_01345 or OCPOBL_01800. KEGG R04674; MetaNetX MNXR109037.
- H2O + O2 + 3-Methoxytyramine -> H2O2 + NH3 + 3-Methoxy-4-hydroxyphenylacetaldehyde in the cytosol. 3-Methoxytyramine:oxygen oxidoreductase (deaminating) (copper-containing) (EC 1.4.3.4, 1.4.3.9), encoded by OCPOBL_01345 or OCPOBL_01800. KEGG R04890; MetaNetX MNXR94931.
- H2O + O2 + L-Normetanephrine -> H2O2 + NH3 + 3-Methoxy-4-hydroxyphenylglycolaldehyde in the cytosol. L-Normetanephrine:oxygen oxidoreductase (deaminating) (copper-containing) (EC 1.4.3.4, 1.4.3.9), encoded by OCPOBL_01345 or OCPOBL_01800. KEGG R04893; MetaNetX MNXR109198.
- H2O + O2 + L-Metanephrine -> H2O2 + Methanamine + 3-Methoxy-4-hydroxyphenylglycolaldehyde in the cytosol. L-Metanephrine:oxygen oxidoreductase (deaminating) (flavin-containing) (EC 1.4.3.4, 1.4.3.9), encoded by OCPOBL_01345 or OCPOBL_01800. KEGG R04894; MetaNetX MNXR109199.
- O2 + 3-Hydroxykynurenamine -> H2O2 + NH3 + Quinoline-4,8-diol in the cytosol. 3-Hydroxykynurenamine:oxygen oxidoreductase(deaminating)(flavin-containing) (EC 1.4.3.4, 1.4.3.9), encoded by OCPOBL_01345 or OCPOBL_01800. KEGG R04907; MetaNetX MNXR94907.
- O2 + 5-Hydroxykynurenamine -> H2O2 + NH3 + Quinoline-4,6-diol in the cytosol. 5-Hydroxykynurenamine:oxygen oxidoreductase(deaminating)(flavin-containing) (EC 1.4.3.4, 1.4.3.9), encoded by OCPOBL_01345 or OCPOBL_01800.
- H2O + O2 + Didemethylcitalopram -> H2O2 + NH3 + Citalopram aldehyde in the cytosol. didemethylcitalopram:oxygen oxidoreductase(deaminating)(flavin-containing) (EC 1.4.3.4, 1.4.3.9), encoded by OCPOBL_01345 or OCPOBL_01800. KEGG R08348; MetaNetX MNXR97217.
- H2O + O2 + Citalopram -> H2O2 + (CH3)2NH + Citalopram aldehyde in the cytosol. Citalopram:oxygen oxidoreductase(deaminating)(flavin-containing) (EC 1.4.3.4, 1.4.3.9), encoded by OCPOBL_01345 or OCPOBL_01800. KEGG R08346; MetaNetX MNXR111897.
- H2O + O2 + Demethylcitalopram -> H2O2 + Methanamine + Citalopram aldehyde in the cytosol. Demethylcitalopram:oxygen oxidoreductase(deaminating)(flavin-containing) (EC 1.4.3.4, 1.4.3.9), encoded by OCPOBL_01345 or OCPOBL_01800. KEGG R08347; MetaNetX MNXR111898.

Genes: OCPOBL_01345, OCPOBL_01800